A KEGG organism pathway
Organism: Yarrowia lipolytica (Eukaryotes > Fungi > Ascomycetes > Dipodascomycetes) (part 6 of 10)
The steps and any description are KEGG's general ones. This genome's genes are matched to them by orthology.

[Further reactions]
3-Ketopimeloyl-[acp] methyl ester <=> 3-Hydroxypimeloyl-[acp] methyl ester. 3-Ketopimeloyl-[acp] methyl ester + NADPH + H+ <=> 3-Hydroxypimeloyl-[acp] methyl ester + NADP+ (R10120, EC 1.1.1.100). Catalysed by 3-oxoacyl-[acyl-carrier protein] reductase: YALI2_B00241g, YALI0C19965g.
5-Methoxy-2-methyl-3-(all-trans-polyprenyl)benzene-1,4-diol <=> 3-Demethylubiquinol. 5-Methoxy-2-methyl-3-(all-trans-polyprenyl)benzene-1,4-diol + Reduced acceptor + Oxygen <=> 3-Demethylubiquinol + Acceptor + H2O (R12067, EC 1.14.99.60). Catalysed by 3-demethoxyubiquinol 3-hydroxylase: YALI2_E01456g, YALI0E15224g.
Xylitol <=> D-Xylulose. Xylitol + NAD+ <=> D-Xylulose + NADH + H+ (R01896, EC 1.1.1.9). Catalysed by D-xylulose reductase: YALI2_E01509g (2912835), YALI0E12463g.
D-Xylulose <=> D-Xylulose 5-phosphate. ATP + D-Xylulose <=> ADP + D-Xylulose 5-phosphate (R01639, EC 2.7.1.17). Catalysed by xylulokinase: YALI2_F00766g (2907802), YALI0F10923g.
5-Carboxy-2-pentenoyl-CoA <=> (3S)-3-Hydroxyadipyl-CoA. 5-Carboxy-2-pentenoyl-CoA + H2O <=> (3S)-3-Hydroxyadipyl-CoA (R06942, EC 4.2.1.17). Catalysed by enoyl-CoA hydratase: YALI2_C00330g, YALI0B10406g.
(3S)-3-Hydroxyadipyl-CoA <=> 3-Oxoadipyl-CoA. (3S)-3-Hydroxyadipyl-CoA + NAD+ <=> 3-Oxoadipyl-CoA + NADH + H+ (R06941, EC 1.1.1.157). Catalysed by 3-hydroxybutyryl-CoA dehydrogenase: YALI2_C00160g (2910017), YALI0C08811g.
3,4-Dihydroxy-L-phenylalanine <=> 4,5-seco-Dopa. 3,4-Dihydroxy-L-phenylalanine + Oxygen <=> 4,5-seco-Dopa (R08836, EC 1.13.11.-). Catalysed by 4,5-DOPA dioxygenase extradiol: YALI2_C00116g (2909221), YALI2_E00102g (2912199).
2-Methylcitrate <=> (Z)-But-2-ene-1,2,3-tricarboxylate. 2-Methylcitrate <=> (Z)-But-2-ene-1,2,3-tricarboxylate + H2O (R04424, EC 4.2.1.79). Catalysed by 2-methylcitrate dehydratase: YALI2_F00042g (2908117), YALI0F02497g.
(2S,3R)-3-Hydroxybutane-1,2,3-tricarboxylate <=> Succinate. (2S,3R)-3-Hydroxybutane-1,2,3-tricarboxylate <=> Pyruvate + Succinate (R00409, EC 4.1.3.30). Catalysed by isocitrate/methylisocitrate lyase: YALI2_E00865g, YALI2_B00186g, YALI0C16885g, YALI0F31999g.
D-Fructose 6-phosphate <=> D-Mannose 6-phosphate. D-Mannose 6-phosphate <=> D-Fructose 6-phosphate (R00772, EC 5.3.1.8). Catalysed by mannose-6-phosphate isomerase: YALI2_C00716g (2907547), YALI0B18348g.
Oxaloacetate <=> L-Aspartate. L-Aspartate + 2-Oxoglutarate <=> Oxaloacetate + L-Glutamate (R00355, EC 2.6.1.1). Catalysed by aspartate aminotransferase, cytoplasmic: YALI2_E00813g, YALI0F29337g; aspartate aminotransferase, mitochondrial: YALI2_B00040g, YALI0B02178g.
Pyruvate <=> L-Alanine. L-Alanine + 2-Oxoglutarate <=> Pyruvate + L-Glutamate (R00258, EC 2.6.1.2). Catalysed by alanine transaminase: YALI2_D00120g (2910869), YALI0D06325g.
Acetate <=> Acetyl-CoA. ATP + Acetate + CoA <=> AMP + Diphosphate + Acetyl-CoA (R00235, EC 6.2.1.1). Catalysed by acetyl-CoA synthetase: YALI2_F00871g (2908441), YALI0F05962g.
2-Oxo-3-hydroxy-4-phosphobutanoate <=> O-Phospho-4-hydroxy-L-threonine. O-Phospho-4-hydroxy-L-threonine + 2-Oxoglutarate <=> 2-Oxo-3-hydroxy-4-phosphobutanoate + L-Glutamate (R05085, EC 2.6.1.52). Catalysed by phosphoserine aminotransferase: YALI2_F00856g, YALI0F06468g.
Pyridoxine phosphate <=> Pyridoxal phosphate. Pyridoxine phosphate + Oxygen <=> Hydrogen peroxide + Pyridoxal phosphate (R00278, EC 1.4.3.5). Catalysed by pyridoxamine 5'-phosphate oxidase: YALI2_B00085g (2907251), YALI2_D00832g (2910236), YALI0B04356g, YALI0D14322g.
2-trans,6-trans-Farnesal <=> Farnesoic acid. 2-trans,6-trans-Farnesal + NAD+ + H2O <=> Farnesoic acid + NADH + H+ (R08146, EC 1.2.1.3). Catalysed by aldehyde dehydrogenase (NAD+): YALI2_A00423g, YALI2_B00020g, YALI2_E01038g, YALI2_F00086g, YALI2_C01148g, YALI2_D00150g, YALI2_E00008g, YALI2_D00619g, YALI0A17875g, YALI0B01298g, YALI0C03025g, YALI0D07942g, YALI0E00264g, YALI0F04444g, YALI0F23793g.
L-Threonine <=> 2-Oxobutanoate. L-Threonine <=> 2-Oxobutanoate + Ammonia (R00996, EC 4.3.1.19). Catalysed by threonine dehydratase: YALI2_D01079g (2910530), YALI0D02497g; L-serine/L-threonine ammonia-lyase: YALI2_C00759g (2906629), YALI2_E01553g (2912595), YALI0B16214g, YALI0E10307g.
Ammonia <=> L-Glutamine. ATP + L-Glutamate + Ammonia <=> ADP + Orthophosphate + L-Glutamine (R00253, EC 6.3.1.2). Catalysed by glutamine synthetase: YALI2_F00007g (2908248), YALI2_D00264g (2911272), YALI0D13024g, YALI0F00506g.
(2R)-3-Sulfolactate <=> 3-Sulfopyruvate. (2R)-3-Sulfolactate + NAD+ <=> 3-Sulfopyruvate + NADH + H+ (R07136, EC 1.1.1.37). Catalysed by malate dehydrogenase: YALI2_D00332g, YALI2_E01475g, YALI0D16753g, YALI0E14190g.
3-(4-Hydroxyphenyl)pyruvate <=> Homogentisate. 3-(4-Hydroxyphenyl)pyruvate + Oxygen <=> Homogentisate + CO2 (R02521, EC 1.13.11.27). Catalysed by 4-hydroxyphenylpyruvate dioxygenase: YALI0B21846g.
L-Aspartate <=> beta-Alanine. L-Aspartate <=> beta-Alanine + CO2 (R00489, EC 4.1.1.15). Catalysed by glutamate decarboxylase: YALI2_F00165g, YALI2_B00475g, YALI0C16753g, YALI0F08415g.
O-Phospho-L-homoserine <=> L-Threonine. O-Phospho-L-homoserine + H2O <=> L-Threonine + Orthophosphate (R01466, EC 4.2.3.1). Catalysed by threonine synthase: YALI2_E01055g (2908784), YALI0F23221g.
L-Serine <=> Pyruvate. L-Serine <=> Pyruvate + Ammonia (R00220, EC 4.3.1.17, 4.3.1.19). Catalysed by threonine dehydratase: YALI2_D01079g, YALI0D02497g; L-serine/L-threonine ammonia-lyase: YALI2_C00759g, YALI2_E01553g, YALI0B16214g, YALI0E10307g.
8-Amino-7-(carboxyamino)nonanoate <=> Dethiobiotin. 8-Amino-7-(carboxyamino)nonanoate + ATP <=> Dethiobiotin + ADP + Orthophosphate (R12934, EC 6.3.3.3). Catalysed by bifunctional dethiobiotin synthetase / spermidine---8-amino-7-oxononanoate transaminase: YALI2_E01336g, YALI0E21549g.
S-(Hercyn-2-yl)-L-cysteine S-oxide <=> Ergothioneine. S-(Hercyn-2-yl)-L-cysteine S-oxide + Reduced acceptor <=> Ergothioneine + Pyruvate + Ammonia + Acceptor (R11023, EC 4.4.1.36). Catalysed by hercynylcysteine S-oxide lyase: YALI0B19162g, YALI0E09262g.
N-Acetyl-alpha-D-galactosamine 1-phosphate <=> UDP-N-acetyl-D-galactosamine. UTP + N-Acetyl-alpha-D-galactosamine 1-phosphate <=> Diphosphate + UDP-N-acetyl-D-galactosamine (R10183, EC 2.7.7.83). Catalysed by UDP-N-acetylglucosamine/UDP-N-acetylgalactosamine diphosphorylase: YALI2_E01701g, YALI0E03146g.
Testosterone <=> Dihydrotestosterone. Dihydrotestosterone + NADP+ <=> Testosterone + NADPH + H+ (R02497, EC 1.3.1.22). Catalysed by 3-oxo-5-alpha-steroid 4-dehydrogenase 3 / polyprenol reductase: YALI2_E00165g (2912457), YALI0E07788g.
S-Adenosyl-L-homocysteine <=> L-Homocysteine. S-Adenosyl-L-homocysteine + H2O <=> Adenosine + L-Homocysteine (R00192, EC 3.13.2.1). Catalysed by adenosylhomocysteinase: YALI2_F00746g (2908635), YALI0F11759g.
1D-myo-Inositol 3-phosphate <=> myo-Inositol. 1D-myo-Inositol 3-phosphate + H2O <=> myo-Inositol + Orthophosphate (R01187, EC 3.1.3.25). Catalysed by myo-inositol-1(or 4)-monophosphatase: YALI2_D01040g (2910637), YALI0D04378g.
Glycerone <=> Glycerone phosphate. ATP + Glycerone <=> ADP + Glycerone phosphate (R01011, EC 2.7.1.29). Catalysed by triose/dihydroxyacetone kinase / FAD-AMP lyase (cyclizing): YALI2_F00970g (2908059), YALI2_F00182g (2908330).
N4-Acetylaminobutanal <=> 4-Acetamidobutanoate. N4-Acetylaminobutanal + NAD+ + H2O <=> 4-Acetamidobutanoate + NADH + H+ (R05050, EC 1.2.1.3). Catalysed by aldehyde dehydrogenase (NAD+): YALI2_A00423g, YALI2_B00020g, YALI2_E01038g, YALI2_F00086g, YALI2_C01148g, YALI2_D00150g, YALI2_E00008g, YALI2_D00619g, YALI0A17875g, YALI0B01298g, YALI0C03025g, YALI0D07942g, YALI0E00264g, YALI0F04444g, YALI0F23793g.
D-erythro-3-Methylmalate <=> 2-Oxobutanoate. 2-Oxobutanoate + CO2 + NADH + H+ <=> D-erythro-3-Methylmalate + NAD+ (R00994, EC 1.1.1.85). Catalysed by 3-isopropylmalate dehydrogenase: YALI0C00407g.
2,5-Dioxopentanoate <=> 2-Oxoglutarate. 2,5-Dioxopentanoate + NADP+ + H2O <=> 2-Oxoglutarate + NADPH + H+ (R00264, EC 1.2.1.3). Catalysed by aldehyde dehydrogenase (NAD+): YALI2_A00423g, YALI2_B00020g, YALI2_E01038g, YALI2_F00086g, YALI2_C01148g, YALI2_D00150g, YALI2_E00008g, YALI2_D00619g, YALI0A17875g, YALI0B01298g, YALI0C03025g, YALI0D07942g, YALI0E00264g, YALI0F04444g, YALI0F23793g.
5-(2-Hydroxyethyl)-4-methylthiazole <=> 4-Methyl-5-(2-phosphooxyethyl)thiazole. ATP + 5-(2-Hydroxyethyl)-4-methylthiazole <=> ADP + 4-Methyl-5-(2-phosphooxyethyl)thiazole (R04448, EC 2.7.1.50). Catalysed by thiamine-phosphate diphosphorylase / hydroxyethylthiazole kinase: YALI2_B00493g, YALI0C15554g.
4-Amino-5-hydroxymethyl-2-methylpyrimidine <=> 4-Amino-2-methyl-5-(phosphooxymethyl)pyrimidine. ATP + 4-Amino-5-hydroxymethyl-2-methylpyrimidine <=> ADP + 4-Amino-2-methyl-5-(phosphooxymethyl)pyrimidine (R03471, EC 2.7.1.49). Catalysed by hydroxymethylpyrimidine/phosphomethylpyrimidine kinase / thiaminase: YALI2_E01678g, YALI0E04224g.
4-Amino-5-hydroxymethyl-2-methylpyrimidine diphosphate + 4-Methyl-5-(2-phosphooxyethyl)thiazole <=> Thiamin monophosphate. 4-Amino-5-hydroxymethyl-2-methylpyrimidine diphosphate + 4-Methyl-5-(2-phosphooxyethyl)thiazole <=> Diphosphate + Thiamin monophosphate (R03223, EC 2.5.1.3). Catalysed by thiamine-phosphate diphosphorylase / hydroxyethylthiazole kinase: YALI2_B00493g, YALI0C15554g.
Torulene <=> 4'-Apo-beta,psi-caroten-4'-al. Torulene + Oxygen <=> 4'-Apo-beta,psi-caroten-4'-al + 3-Methyl-2-butenal (R09782, EC 1.13.11.59). Catalysed by torulene dioxygenase: YALI2_B00203g (2909987), YALI0C18029g.
1D-myo-Inositol 1,3,4,6-tetrakisphosphate <=> 1D-myo-Inositol 1,3,4,5,6-pentakisphosphate. ATP + 1D-myo-Inositol 1,3,4,6-tetrakisphosphate <=> ADP + 1D-myo-Inositol 1,3,4,5,6-pentakisphosphate (R03478, EC 2.7.1.140). Catalysed by inositol-polyphosphate multikinase: YALI2_C00350g (2907142), YALI0B11286g.
1D-myo-Inositol 1,3,4,5,6-pentakisphosphate <=> Phytic acid. Phytic acid + ADP <=> 1D-myo-Inositol 1,3,4,5,6-pentakisphosphate + ATP (R05202, EC 2.7.1.158). Catalysed by inositol-pentakisphosphate 2-kinase: YALI2_E01618g (2912429), YALI0E07161g.
L-Arogenate <=> L-Phenylalanine. L-Arogenate <=> L-Phenylalanine + H2O + CO2 (R00691, EC 4.2.1.51). Catalysed by prephenate dehydratase: YALI2_C00484g, YALI0B17336g.
L-Glutamate 5-semialdehyde <=> L-Glutamate. L-Glutamate 5-semialdehyde + NADP+ + H2O <=> L-Glutamate + NADPH + H+ (R13148, EC 1.2.1.88). Catalysed by 1-pyrroline-5-carboxylate dehydrogenase: YALI2_C00310g (2907124), YALI0B09647g.
O-Acetyl-L-serine + Hydrogen sulfide <=> L-Cysteine. O-Acetyl-L-serine + Hydrogen sulfide <=> L-Cysteine + Acetate (R00897, EC 2.5.1.47). Catalysed by cysteine synthase: YALI2_F00279g (2908185), YALI2_E00178g (2912492), YALI0E08536g, YALI0F14047g; O-acetylhomoserine/O-acetylserine sulfhydrylase: YALI2_D00639g (2910781), YALI0D25168g.
N-Acylsphingosine <=> Glucosylceramide. UDP-glucose + N-Acylsphingosine <=> UDP + Glucosylceramide (R01497, EC 2.4.1.80). Catalysed by ceramide glucosyltransferase: YALI2_C00891g (2907264), YALI0B09669g.
Hexadecanoic acid <=> Palmitoyl-CoA. ATP + Hexadecanoic acid + CoA <=> AMP + Palmitoyl-CoA + Diphosphate (R01280, EC 6.2.1.3). Catalysed by long-chain-fatty-acid---CoA ligase: YALI2_D00776g (2911089), YALI0D17864g.
Ubiquinone + NADH + H+ => Ubiquinol + NAD+. Ubiquinone + NADH + H+ + 4 H+ <=> Ubiquinol + NAD+ + 4 H+ (R11945, EC 7.1.1.2). Catalysed by NADH-ubiquinone oxidoreductase chain 1: nd1 (802607), nd1 (YalifMp02); NADH-ubiquinone oxidoreductase chain 2: nd2 (802601), nd2 (YalifMp28); NADH-ubiquinone oxidoreductase chain 3: nd3 (802603), nd3 (YalifMp29); NADH-ubiquinone oxidoreductase chain 4: nd4 (802604), nd4 (YalifMp16); NADH-ubiquinone oxidoreductase chain 4L: nd4L (802609), nd4L (YalifMp19); NADH-ubiquinone oxidoreductase chain 5: nd1-i2 (802600), nd5-i1 (802612), nd5 (802624), nd5 (YalifMp20), nd1-i2 (YalifMp21), nd5-i1 (YalifMp22); NADH-ubiquinone oxidoreductase chain 6: nd6 (802611), nd6 (YalifMp01); NADH dehydrogenase (ubiquinone) Fe-S protein 1: YALI2_D01016g (2910292), YALI0D05467g; NADH dehydrogenase (ubiquinone) Fe-S protein 2: YALI2_F00339g (2908424), YALI0F17248g; NADH dehydrogenase (ubiquinone) Fe-S protein 3: YALI2_F00035g (2907697), YALI0F02123g; NADH dehydrogenase (ubiquinone) Fe-S protein 7: YALI2_F00119g (2908426), YALI0F06050g; NADH dehydrogenase (ubiquinone) Fe-S protein 8: YALI2_F00985g (2908425), YALI0F00924g; NADH dehydrogenase (ubiquinone) flavoprotein 1: YALI2_C00541g (2907626), YALI0B20372g; NADH dehydrogenase (ubiquinone) flavoprotein 2: YALI2_D01109g (2910293), YALI0D00737g.
Ubiquinone + Succinate <=> Ubiquinol + Fumarate (R13223, EC 1.3.5.1). Catalysed by succinate dehydrogenase (ubiquinone) flavoprotein subunit: YALI2_D00887g, YALI0D11374g; succinate dehydrogenase (ubiquinone) iron-sulfur subunit: YALI2_D00491g, YALI0D23397g.
D-Ribose 5-phosphate <=> 5-Phospho-alpha-D-ribose 1-diphosphate. ATP + D-Ribose 5-phosphate <=> AMP + 5-Phospho-alpha-D-ribose 1-diphosphate (R01049, EC 2.7.6.1). Catalysed by ribose-phosphate pyrophosphokinase: YALI2_B00639g (2906609), YALI2_C00396g (2907402), YALI2_E01007g (2908465), YALI2_F00420g (2912651), YALI0B00836g, YALI0B13552g, YALI0E32351g, YALI0F25047g.
(Glc)3 (GlcNAc)2 (Man)9 (PP-Dol)1 + Protein asparagine <=> Dolichyl diphosphate + (Glc)3 (GlcNAc)2 (Man)9 (Asn)1. Protein asparagine + G00008 <=> Dolichyl diphosphate + G00009 (R05976, EC 2.4.99.18). Catalysed by dolichyl-diphosphooligosaccharide---protein glycosyltransferase: YALI2_C00752g (2907461), YALI0B16434g; dolichyl-diphosphooligosaccharide---protein glycosyltransferase subunit 1 (ribophorin I): YALI2_F00680g (2908295), YALI0F14795g; dolichyl-diphosphooligosaccharide---protein glycosyltransferase subunit 2 (ribophorin II): YALI2_E00904g (2907921), YALI0F30701g; dolichyl-diphosphooligosaccharide---protein glycosyltransferase subunit DAD1/OST2: YALI2_E00180g (2912497), YALI0E08646g; dolichyl-diphosphooligosaccharide---protein glycosyltransferase subunit 3/6: YALI2_D00222g (2910724), YALI0D11066g; dolichyl-diphosphooligosaccharide---protein glycosyltransferase subunit DDOST/WBP1: YALI2_D00991g (2910495), YALI0D06589g.
ADP + Orthophosphate <=> ATP + H2O. ATP + H2O <=> ADP + Orthophosphate (R00086, EC 3.6.1.5). Catalysed by Golgi apyrase: YALI2_A00017g (2906289), YALI2_B00426g (2909924), YALI0A00913g, YALI0C19712g.
D-Ribose 5-phosphate + D-Glyceraldehyde 3-phosphate + L-Glutamine <=> Pyridoxal phosphate. D-Ribose 5-phosphate + D-Glyceraldehyde 3-phosphate + L-Glutamine <=> Pyridoxal phosphate + L-Glutamate + 3 H2O + Orthophosphate (R10089, EC 4.3.3.6). Catalysed by pyridoxal 5'-phosphate synthase pdxS subunit: YALI2_B00330g (2909586), YALI0C24255g; pyridoxal 5'-phosphate synthase pdxT subunit: YALI2_E01357g (2911822), YALI0E20603g.
2-Oxoadipate <=> Glutaryl-CoA. 2-Oxoadipate + CoA + NAD+ <=> Glutaryl-CoA + CO2 + NADH + H+ (R01933, EC 1.2.1.-). Catalysed by dihydrolipoyl dehydrogenase: YALI2_D00728g, YALI0D20768g; 2-oxoglutarate dehydrogenase E2 component (dihydrolipoamide succinyltransferase): YALI2_E01424g, YALI0E16929g.
Malonyl-[acyl-carrier protein] + Hexadecanoyl-[acp] <=> 3-Oxostearoyl-[acp]. Hexadecanoyl-[acp] + Malonyl-[acyl-carrier protein] <=> 3-Oxostearoyl-[acp] + Acyl-carrier protein + CO2 (R07762, EC 2.3.1.179, 2.3.1.199). Catalysed by 3-oxoacyl-[acyl-carrier-protein] synthase II: YALI2_E00840g, YALI0F30679g; fatty acid elongase 2: YALI2_C00677g (2907046), YALI0B20196g.
3-Oxostearoyl-[acp] <=> (3R)-3-Hydroxyoctadecanoyl-[acyl-carrier protein]. 3-Oxostearoyl-[acp] + NADPH + H+ <=> (3R)-3-Hydroxyoctadecanoyl-[acyl-carrier protein] + NADP+ (R07763, EC 1.1.1.100). Catalysed by 3-oxoacyl-[acyl-carrier protein] reductase: YALI2_B00241g, YALI0C19965g.
Hexadecanoic acid <=> Palmitoyl-CoA. Palmitoyl-CoA + H2O <=> CoA + Hexadecanoic acid (R01274, EC 3.1.2.22). Catalysed by palmitoyl-protein thioesterase: YALI2_F00695g (2908579), YALI0F14135g.
Palmitoyl-CoA + Retinol <=> CoA + Retinyl palmitate (R02367, EC 2.3.1.76). Catalysed by diacylglycerol O-acyltransferase 1: YALI2_D00152g, YALI0D07986g.
Retinol <=> Retinal. Retinol + NAD+ <=> Retinal + NADH + H+ (R02124, EC 1.1.1.1). Catalysed by S-(hydroxymethyl)glutathione dehydrogenase / alcohol dehydrogenase: YALI2_F00789g (2908970), YALI0F09603g; alcohol dehydrogenase, propanol-preferring: YALI2_A00240g (2905743), YALI2_A00254g (2906568), YALI2_D00627g (2911068), YALI2_E01410g (2912417), YALI2_E01608g (2912456), YALI2_E01768g (90949766), YALI0A15147g, YALI0A16379g, YALI0D25630g, YALI0E07766g, YALI0E17787g.
Links Retinol and Retinyl ester. Acyl-CoA + Retinol <=> CoA + Retinyl ester (R02366, EC 2.3.1.76). Catalysed by diacylglycerol O-acyltransferase 1: YALI2_D00152g, YALI0D07986g.
11-cis-Retinol <=> 11-cis-Retinyl palmitate. Palmitoyl-CoA + 11-cis-Retinol <=> CoA + 11-cis-Retinyl palmitate (R08381, EC 2.3.1.76). Catalysed by diacylglycerol O-acyltransferase 1: YALI2_D00152g, YALI0D07986g.
CoA <=> Acyl-carrier protein. CoA + Apo-[acyl-carrier protein] <=> Adenosine 3',5'-bisphosphate + Acyl-carrier protein (R01625, EC 2.7.8.7, 2.7.8.-). Catalysed by holo-[acyl-carrier protein] synthase: YALI2_C00761g (2906784), YALI0B16082g; 4'-phosphopantetheinyl transferase: YALI0E09306g.
Hexadecanoyl-[acp] <=> Palmitoyl-CoA. Hexadecanoyl-[acp] + CoA <=> Palmitoyl-CoA + Acyl-carrier protein (R10700, EC 2.3.1.86). Catalysed by fatty acid synthase subunit beta, fungi type: YALI2_C00780g, YALI0B15059g.
Malonyl-CoA <=> Very-long-chain 3-oxoacyl-CoA. Very-long-chain acyl-CoA + Malonyl-CoA <=> Very-long-chain 3-oxoacyl-CoA + CO2 + CoA (R10825, EC 2.3.1.199). Catalysed by fatty acid elongase 2: YALI2_C00677g, YALI0B20196g.
Acetoacetyl-CoA <=> Acetoacetate. Succinyl-CoA + Acetoacetate <=> Succinate + Acetoacetyl-CoA (R00410, EC 2.8.3.5). Catalysed by 3-oxoacid CoA-transferase: YALI2_E00976g (2908340), YALI0F26587g.
Acetoacetyl-CoA <=> (S)-3-Hydroxybutanoyl-CoA. (S)-3-Hydroxybutanoyl-CoA + NADP+ <=> Acetoacetyl-CoA + NADPH + H+ (R01976, EC 1.1.1.157). Catalysed by 3-hydroxybutyryl-CoA dehydrogenase: YALI2_C00160g, YALI0C08811g.
Episterol <=> 5,7,24(28)-Ergostatrienol. Episterol + 2 Ferrocytochrome b5 + Oxygen + 2 H+ <=> 5,7,24(28)-Ergostatrienol + 2 Ferricytochrome b5 + 2 H2O (R07505). Catalysed by Delta7-sterol 5-desaturase: YALI2_D00440g, YALI0D20878g.
Carnosine <=> beta-Alanyl-N(pi)-methyl-L-histidine. S-Adenosyl-L-methionine + Carnosine <=> S-Adenosyl-L-homocysteine + beta-Alanyl-N(pi)-methyl-L-histidine (R02144, EC 2.1.1.22). Catalysed by carnosine N-methyltransferase: YALI2_D00137g (2910801), YALI0D07238g.
3-Oxopropanoate <=> beta-Alanine. beta-Alanine + 2-Oxoglutarate <=> 3-Oxopropanoate + L-Glutamate (R00908, EC 2.6.1.19). Catalysed by 4-aminobutyrate aminotransferase / (S)-3-amino-2-methylpropionate transaminase: YALI2_E01398g, YALI0E18238g.
Propanoyl-CoA <=> 2-Methylacetoacetyl-CoA. Propanoyl-CoA + Acetyl-CoA <=> CoA + 2-Methylacetoacetyl-CoA (R00927, EC 2.3.1.16). Catalysed by acetyl-CoA acyltransferase 1: YALI2_E01389g, YALI0E18568g.
Propanoyl-CoA <=> Enzyme N6-(S-propyldihydrolipoyl)lysine. Propanoyl-CoA + Enzyme N6-(dihydrolipoyl)lysine <=> CoA + Enzyme N6-(S-propyldihydrolipoyl)lysine (R10998, EC 2.3.1.168). Catalysed by 2-oxoisovalerate dehydrogenase E2 component (dihydrolipoyl transacylase): YALI2_D00504g, YALI0D23815g.
L-Glutamate <=> L-Glutamine. L-Glutamine + H2O <=> L-Glutamate + Ammonia (R00256, EC 6.3.5.5). Catalysed by carbamoyl-phosphate synthase large subunit: YALI2_B00320g, YALI0C23969g; carbamoyl-phosphate synthase small subunit: YALI2_D00140g, YALI0D07370g; carbamoyl-phosphate synthase / aspartate carbamoyltransferase: YALI2_E01571g, YALI0E09493g.
2-Oxoglutaramate <=> 2-Oxoglutarate. 2-Oxoglutaramate + H2O <=> 2-Oxoglutarate + Ammonia (R00269, EC 3.5.1.3). Catalysed by omega-amidase: YALI2_C00934g (2907167), YALI0B07359g.
2-Oxoglutarate <=> L-Glutamate. 2 L-Glutamate + NAD+ <=> L-Glutamine + 2-Oxoglutarate + NADH + H+ (R00093, EC 1.4.1.14). Catalysed by glutamate synthase (NADH): YALI2_C00682g (2907005), YALI0B19998g.
L-Glutamate <=> (S)-1-Pyrroline-5-carboxylate. (S)-1-Pyrroline-5-carboxylate + NAD+ + 2 H2O <=> L-Glutamate + NADH + H+ (R00707, EC 1.2.1.88). Catalysed by 1-pyrroline-5-carboxylate dehydrogenase: YALI2_C00310g, YALI0B09647g.
2-Oxoglutarate <=> L-Glutamate. L-Glutamate + NAD+ + H2O <=> 2-Oxoglutarate + Ammonia + NADH + H+ (R00243, EC 1.4.1.2). Catalysed by glutamate dehydrogenase: YALI2_E01570g (2912559), YALI0E09603g.
Glycine + 2-Oxoglutarate <=> Glyoxylate + L-Glutamate. Glycine + H2O + Oxygen <=> Glyoxylate + Ammonia + Hydrogen peroxide (R00366, EC 1.4.3.3). Catalysed by D-amino-acid oxidase: YALI2_E00907g (2907652), YALI2_E00856g (2907946), YALI2_F00777g (2909003), YALI2_E01352g (2911832), YALI0E20735g, YALI0F10197g, YALI0F30591g, YALI0F31427g.
(4R)-4-Hydroxy-2-oxoglutarate <=> L-erythro-4-Hydroxyglutamate. L-erythro-4-Hydroxyglutamate + 2-Oxoglutarate <=> (4R)-4-Hydroxy-2-oxoglutarate + L-Glutamate (R05052, EC 2.6.1.1). Catalysed by aspartate aminotransferase, cytoplasmic: YALI2_E00813g, YALI0F29337g; aspartate aminotransferase, mitochondrial: YALI2_B00040g, YALI0B02178g.
L-erythro-4-Hydroxyglutamate <=> L-1-Pyrroline-3-hydroxy-5-carboxylate. L-1-Pyrroline-3-hydroxy-5-carboxylate + NAD+ + 2 H2O <=> L-erythro-4-Hydroxyglutamate + NADH + H+ (R04444, EC 1.2.1.88). Catalysed by 1-pyrroline-5-carboxylate dehydrogenase: YALI2_C00310g, YALI0B09647g.
L-erythro-4-Hydroxyglutamate <=> L-1-Pyrroline-3-hydroxy-5-carboxylate. L-1-Pyrroline-3-hydroxy-5-carboxylate + NADP+ + 2 H2O <=> L-erythro-4-Hydroxyglutamate + NADPH + H+ (R04445, EC 1.2.1.88). Catalysed by 1-pyrroline-5-carboxylate dehydrogenase: YALI2_C00310g, YALI0B09647g.
L-erythro-4-Hydroxyglutamate <=> L-4-Hydroxyglutamate semialdehyde. L-erythro-4-Hydroxyglutamate + NADH + H+ <=> L-4-Hydroxyglutamate semialdehyde + NAD+ + H2O (R05051, EC 1.2.1.88). Catalysed by 1-pyrroline-5-carboxylate dehydrogenase: YALI2_C00310g, YALI0B09647g.
L-Serine + Glyoxylate <=> Glycine + Hydroxypyruvate. L-Serine + Pyruvate <=> Hydroxypyruvate + L-Alanine (R00585, EC 2.6.1.51). Catalysed by alanine-glyoxylate transaminase / serine-glyoxylate transaminase / serine-pyruvate transaminase: YALI2_E00330g, YALI0E16643g.
Pyridoxine <=> Pyridoxine phosphate. ATP + Pyridoxine <=> ADP + Pyridoxine phosphate (R01909, EC 2.7.1.35). Catalysed by pyridoxine kinase: YALI2_A00133g (2905869), YALI0A08668g.
Glycine <=> L-Threonine. L-Threonine <=> Glycine + Acetaldehyde (R00751, EC 4.1.2.48). Catalysed by threonine aldolase: YALI2_A00341g (2906427), YALI0A21417g.
Pyruvate <=> (S)-Lactate. (S)-Lactate + 2 Ferricytochrome c <=> Pyruvate + 2 Ferrocytochrome c + 2 H+ (R00196, EC 1.1.2.3). Catalysed by L-lactate dehydrogenase (cytochrome): YALI2_E00432g (2911890), YALI0E21307g.
Acetate <=> Acetyl adenylate. ATP + Acetate <=> Diphosphate + Acetyl adenylate (R00316, EC 6.2.1.1). Catalysed by acetyl-CoA synthetase: YALI2_F00871g, YALI0F05962g.
Acetyl adenylate <=> Acetyl-CoA. Acetyl adenylate + CoA <=> AMP + Acetyl-CoA (R00236, EC 6.2.1.1). Catalysed by acetyl-CoA synthetase: YALI2_F00871g, YALI0F05962g.
Acetaldehyde <=> Acetate. Acetaldehyde + NAD+ + H2O <=> Acetate + NADH + H+ (R00710, EC 1.2.1.3). Catalysed by aldehyde dehydrogenase (NAD+): YALI2_A00423g, YALI2_B00020g, YALI2_E01038g, YALI2_F00086g, YALI2_C01148g, YALI2_D00150g, YALI2_E00008g, YALI2_D00619g, YALI0A17875g, YALI0B01298g, YALI0C03025g, YALI0D07942g, YALI0E00264g, YALI0F04444g, YALI0F23793g.
(R)-Lactate <=> Methylglyoxal. (R)-Lactate <=> Methylglyoxal + H2O (R09796, EC 4.2.1.130). Catalysed by D-lactate dehydratase: YALI2_F00992g (2908242), YALI2_B00387g (2909815), YALI0C22000g, YALI0F00682g.
Pyruvate <=> (R)-Lactate. (R)-Lactate + 2 Ferricytochrome c <=> Pyruvate + 2 Ferrocytochrome c + 2 H+ (R00197, EC 1.1.2.4). Catalysed by D-lactate dehydrogenase (cytochrome): YALI2_E01699g (2912134), YALI0E03212g.
Pyruvate <=> Acetyl-CoA. Pyruvate + CoA + NAD+ <=> Acetyl-CoA + CO2 + NADH + H+ (R00209, EC 1.2.1.104). Catalysed by pyruvate dehydrogenase E1 component subunit alpha: YALI2_E00645g (2908574), YALI0F20702g; pyruvate dehydrogenase E1 component subunit beta: YALI2_E01223g (2912771), YALI0E27005g; dihydrolipoyl dehydrogenase: YALI2_D00728g, YALI0D20768g; pyruvate dehydrogenase E2 component (dihydrolipoyllysine-residue acetyltransferase): YALI2_D00499g (2910880), YALI0D23683g.
Pyruvate <=> L-Cysteine. L-Cysteine + H2O <=> Hydrogen sulfide + Pyruvate + Ammonia (R00782, EC 4.4.1.1, 4.4.1.13). Catalysed by cystathionine gamma-lyase: YALI2_F00114g, YALI0F05874g; cysteine-S-conjugate beta-lyase: YALI2_D01112g, YALI0D00605g.
L-Cystine <=> Thiocysteine. L-Cystine + H2O <=> Pyruvate + Ammonia + Thiocysteine (R02408, EC 4.4.1.1, 4.4.1.13). Catalysed by cystathionine gamma-lyase: YALI2_F00114g, YALI0F05874g; cysteine-S-conjugate beta-lyase: YALI2_D01112g, YALI0D00605g.
L-Cysteate <=> 3-Sulfopyruvate. L-Cysteate + 2-Oxoglutarate <=> 3-Sulfopyruvate + L-Glutamate (R02433, EC 2.6.1.1). Catalysed by aspartate aminotransferase, cytoplasmic: YALI2_E00813g, YALI0F29337g; aspartate aminotransferase, mitochondrial: YALI2_B00040g, YALI0B02178g.
Pyruvate <=> Mercaptopyruvate. Mercaptopyruvate + Thioredoxin <=> Hydrogen sulfide + Pyruvate + Thioredoxin disulfide (R03105, EC 2.8.1.2). Catalysed by thiosulfate/3-mercaptopyruvate sulfurtransferase: YALI2_E01047g (2908766), YALI0F23551g.
3-Sulfinylpyruvate <=> 3-Sulfino-L-alanine. 3-Sulfino-L-alanine + 2-Oxoglutarate <=> 3-Sulfinylpyruvate + L-Glutamate (R02619, EC 2.6.1.1). Catalysed by aspartate aminotransferase, cytoplasmic: YALI2_E00813g, YALI0F29337g; aspartate aminotransferase, mitochondrial: YALI2_B00040g, YALI0B02178g.
3-Sulfino-L-alanine <=> L-Cysteine. L-Cysteine + Oxygen <=> 3-Sulfino-L-alanine (R00893, EC 1.13.11.20). Catalysed by cysteine dioxygenase: YALI2_F00749g (2908623), YALI0F11627g.
L-Cysteine + [Enzyme]-cysteine <=> [Enzyme]-S-sulfanylcysteine. [Enzyme]-cysteine + L-Cysteine <=> [Enzyme]-S-sulfanylcysteine + L-Alanine (R07460, EC 2.8.1.7). Catalysed by cysteine desulfurase: YALI2_B00224g (2909972), YALI0C19041g.
3-Sulfino-L-alanine <=> Hypotaurine. 3-Sulfino-L-alanine <=> Hypotaurine + CO2 (R02466, EC 4.1.1.15). Catalysed by glutamate decarboxylase: YALI2_F00165g, YALI2_B00475g, YALI0C16753g, YALI0F08415g.
Taurine <=> L-Cysteate. L-Cysteate <=> Taurine + CO2 (R01682, EC 4.1.1.15). Catalysed by glutamate decarboxylase: YALI2_F00165g, YALI2_B00475g, YALI0C16753g, YALI0F08415g.
Pyruvate <=> (R)-Lactate. Pyruvate + (R)-2-Hydroxyglutarate <=> (R)-Lactate + 2-Oxoglutarate (R11593, EC 1.1.99.40). Catalysed by (R)-2-hydroxyglutarate---pyruvate transhydrogenase: YALI2_C00112g (2909313), YALI0C06446g.
Mercaptopyruvate <=> L-Cysteine. L-Cysteine + 2-Oxoglutarate <=> Mercaptopyruvate + Glutamate (R00896, EC 2.6.1.1). Catalysed by aspartate aminotransferase, cytoplasmic: YALI2_E00813g, YALI0F29337g; aspartate aminotransferase, mitochondrial: YALI2_B00040g, YALI0B02178g.
Phosphoenolpyruvate <=> Pyruvate. Nucleoside triphosphate + Pyruvate <=> NDP + Phosphoenolpyruvate (R02320, EC 2.7.1.40). Catalysed by pyruvate kinase: YALI2_F00794g, YALI0F09185g.
Glyoxylate <=> Glycolate. Glycolate + NAD+ <=> Glyoxylate + NADH + H+ (R00717, EC 1.1.1.26). Catalysed by glyoxylate reductase: YALI2_C00643g, YALI2_D00536g, YALI0B21670g, YALI0D25256g.
2-Oxoglutarate <=> Succinyl-CoA. 2-Oxoglutarate + CoA + NAD+ <=> Succinyl-CoA + CO2 + NADH + H+ (R08549, EC 1.2.1.105). Catalysed by 2-oxoglutarate dehydrogenase E1 component: YALI2_F00445g, YALI0E33517g; dihydrolipoyl dehydrogenase: YALI2_D00728g, YALI0D20768g; 2-oxoglutarate dehydrogenase E2 component (dihydrolipoamide succinyltransferase): YALI2_E01424g, YALI0E16929g.
trans,trans-Farnesyl diphosphate <=> Squalene. 2 trans,trans-Farnesyl diphosphate + NADPH + H+ <=> Squalene + 2 Diphosphate + NADP+ (R06223, EC 2.5.1.21). Catalysed by farnesyl-diphosphate farnesyltransferase: YALI2_A00538g, YALI0A10076g.
Lanosterol <=> 4,4-Dimethyl-5alpha-cholesta-8,14,24-trien-3beta-ol. Lanosterol + 6 Reduced ferredoxin + 6 H+ + 3 Oxygen <=> 4,4-Dimethyl-5alpha-cholesta-8,14,24-trien-3beta-ol + Formate + 6 Oxidized ferredoxin + 4 H2O (R12323, EC 1.14.15.36). Catalysed by sterol 14alpha-demethylase: YALI2_C00221g, YALI0B05126g.
2-Methylpropanoyl-CoA <=> 2-Methylprop-2-enoyl-CoA. 2-Methylpropanoyl-CoA + Acceptor <=> 2-Methylprop-2-enoyl-CoA + Reduced acceptor (R02661, EC 1.3.8.5). Catalysed by short-chain 2-methylacyl-CoA dehydrogenase: YALI2_D00809g, YALI0D15708g.

Name of this pathway: Metabolic pathways - Yarrowia lipolytica
KEGG pathway yli01100
